One subsystem of unknown_taxon_SEED_model (freiburgermsu/CommScores), a genome-scale metabolic model of an organism or community that the file does not name: 6 reactions and 10 genes.
The model file names no subsystems; reactions are grouped by the subsystem or pathway that their identifiers have in BiGG, VMH, KEGG or MetaCyc, so a group may be only a fragment of its pathway.

- H2O + Glycerophosphocholine -> H+ + Glycerol-3-phosphate + Choline in the cytosol. sn-Glycero-3-phosphocholine glycerophosphohydrolase (EC 3.1.4.2, 3.1.4.46), encoded by PK_S18_assembly.RAST.CDS.5857 or PK_S18_assembly.RAST.CDS.5857_mRNA.
- NADP + Glycerol-3-phosphate <-> NADPH + H+ + Glycerone-phosphate in the cytosol. sn-Glycerol-3-phosphate:NADP+ 2-oxidoreductase (EC 1.1.1.94), encoded by PK_S18_assembly.RAST.CDS.4115 or PK_S18_assembly.RAST.CDS.4115_mRNA.
- NAD + Glycerol-3-phosphate <-> NADH + H+ + Glycerone-phosphate in the cytosol. sn-Glycerol-3-phosphate:NAD+ 2-oxidoreductase (EC 1.1.1.8, 1.1.1.94), encoded by PK_S18_assembly.RAST.CDS.4115 or PK_S18_assembly.RAST.CDS.4115_mRNA.
- FAD + H+ + Glycerol-3-phosphate <-> Glycerone-phosphate + FADH2 in the cytosol. sn-Glycerol-3-phosphate:(acceptor) 2-oxidoreductase (EC 1.1.5.3, 1.1.99.5), encoded by PK_S18_assembly.RAST.CDS.5321 or PK_S18_assembly.RAST.CDS.5321_mRNA.
- H2O + Glycerophosphoethanolamine -> H+ + Glycerol-3-phosphate + Aminoethanol in the cytosol. sn-Glycero-3-phosphoethanolamine glycerophosphohydrolase (EC 3.1.4.2, 3.1.4.46), encoded by PK_S18_assembly.RAST.CDS.5857 or PK_S18_assembly.RAST.CDS.5857_mRNA.
- Aminoethanol -> NH3 + Acetaldehyde in the cytosol. ethanolamine ammonia lyase acetaldehyde forming (EC 4.3.1.7), encoded by (PK_S18_assembly.RAST.CDS.6268 or PK_S18_assembly.RAST.CDS.6268_mRNA) and (PK_S18_assembly.RAST.CDS.6267 or PK_S18_assembly.RAST.CDS.6267_mRNA).

Subsystem: Glycerophospholipid metabolism